HOT1A3_2OrMore_gapfill_model_SEED_model (wosnat/HOT1A3-model): Benzoate degradation
Organism: an organism or community that the file does not name
5 reactions and 6 genes.
The model file names no subsystems; reactions are grouped by the subsystem or pathway that their identifiers have in BiGG, VMH, KEGG or MetaCyc, so a group may be only a fragment of its pathway.

1. Glutaconyl-1-CoA carboxy-lyase (rxn02169_c0), EC 4.1.1.70, 7.2.4.e
   Glutaconyl-1-CoA => CO2 + Crotonyl-CoA  (cytosol_0)
   Genes: ACZ81_RS05430

2. 4 hydroxy 4 methyl 2 oxoglutarate pyruvate lyase pyruvate forming (rxn00004_c0), EC 4.1.3.17
   Parapyruvate <=> 2 Pyruvate  (cytosol_0)
   Genes: ACZ81_RS18075

3. 4 carboxy 4 hydroxy 2 oxoadipate oxaloacetate lyase pyruvate forming (rxn00255_c0), EC 4.1.3.17
   4-Carboxy-4-hydroxy-2-oxoadipate <=> Pyruvate + Oxaloacetate  (cytosol_0)
   Genes: ACZ81_RS18075

4. 3-hydroxypimeloyl-CoA:NAD+ oxidoreductase (rxn03617_c0), EC 1.1.1.259
   NAD + 3-Hydroxypimelyl-CoA <=> NADH + H+ + 3-Ketopimelyl-CoA  (cytosol_0)
   Genes: ACZ81_RS06160 or ACZ81_RS08650 or ACZ81_RS02650

5. dicarboxylate 3oxoacyl-coa thiolase (c7:0) (rxn03866_c0), EC 2.3.1.-
   CoA + 3-Ketopimelyl-CoA <=> Acetyl-CoA + Glutaryl-CoA  (cytosol_0)
   Genes: ACZ81_RS02645